A KEGG organism pathway
Organism: Brachyspira pilosicoli 95/1000 (Prokaryotes > Bacteria > Spirochaetota > Brachyspira)
Derived from the reference map by orthology, which does not show that the pathway is active here.

Interactions and regulation (reference wiring, genes placed by orthology)
  Key: -> activation, -| inhibition, => induced expression, =| repressed expression, --- binding, -+- dissociation, ..> indirect effect, -/- lost interaction, ... state change.
  Orthophosphate is linked to the complex of pstB + pstA + ptsS (relation type not given)
  Spermidine/Putrescine is linked to the complex of potA + potB + potC + potD (relation type not given)
  Molybdate is linked to the complex of modC + modB + modA (relation type not given)
  Lipoprotein is linked to the complex of BP951000_0234 [lolD] + lolC (relation type not given)
  L-Arginine/L-Lysine/L-Histidine is linked to the complex of BP951000_1300 [artP]/BP951000_1301 [artP] + BP951000_1302 [artQ] + BP951000_1303 [artR] (relation type not given)
  Lipopolysaccharide is linked to the complex of BP951000_1786 [lptB] + BP951000_0385 [lptG] + BP951000_2081 [lptF] (relation type not given)
  D-Methionine is linked to the complex of abcC + BP951000_2247 [metI] + bmpB (relation type not given)
  Oligopeptide is linked to the complex of appF + BP951000_2157 [oppC] + BP951000_2156 [oppB] + oppA group (oppA, BP951000_1738 [oppA], BP951000_0485 [oppA], BP951000_1907 [oppA], BP951000_0795 [oppA], BP951000_0872 [oppA], BP951000_1158 [oppA], BP951000_1848 [oppA], BP951000_2019 [oppA], BP951000_1621 [oppA], BP951000_0483 [oppA], BP951000_0811 [oppA], BP951000_0016 [oppA], BP951000_0201 [oppA]) (relation type not given)
  Phospholipid is linked to the complex of BP951000_0496 [mlaF] + BP951000_2277 [mlaE] + BP951000_0497 [mlaD] (relation type not given)
  Adenosine/Inosine/Uridine is linked to the complex of BP951000_1807 [bmpA]/BP951000_1808 [bmpA] + BP951000_1811 [nupC] + BP951000_1809 [nupA] + BP951000_1810 [nupB] (relation type not given)
  Zinc cation is linked to the complex of znuC + BP951000_1979 [znuB] + BP951000_1981 [znuA] (relation type not given)
  Methyl beta-D-galactoside is linked to the complex of mglA + mglC + mglB (relation type not given)
  AI-2/D-Ribose/D-Xylose is linked to the complex of BP951000_0135 [rbsA] + BP951000_0134 [rbsC] + BP951000_0133 [rbsB] (relation type not given)
  Biotin is linked to the complex of BP951000_1108 [ecfT] + BP951000_1110 [ecfA1] + BP951000_1109 [ecfA2] (relation type not given)
  myo-Inositol is linked to the complex of BP951000_2322 [inositol transport system ATP-binding protein] + BP951000_2323 [inositol transport system permease protein] + BP951000_2321 [inositol transport system substrate-binding protein] (relation type not given)

Genes
  modA (BP951000_0161): ABC-type molybdate transport system periplasmic component [K02020]
  modB (BP951000_0160): molybdenum transport system permease protein [K02018]
  modC (BP951000_0159): predicted transport protein [K02017; EC 7.3.2.5]
  potD (BP951000_1665): spermidine/putrescine transport ATP binding protein, PotD [K11069]
  potC (BP951000_1664): spermidine/putrescine transport transport ATP binding protein, PotC [K11070]
  potB (BP951000_1663): spermidine/putrescine transport ATP binding protein, PotB [K11071]
  potA (BP951000_1662): spermidine/putrescine transport ATP-binding protein, potA [K11072; EC 7.6.2.11]
  BP951000_0497: ABC transporter-related permease with MCE domain [K02067]
  BP951000_2277: ABC-type transport system permease protein-like protein [K02066]
  BP951000_0496: ABC-type transport system ATP binding component [K02065]
  BP951000_1807: basic membrane lipoprotein [K07335]
  BP951000_1808: basic membrane lipoprotein [K07335]
  BP951000_1810: inner-membrane translocator [K23535]
  BP951000_1811: inner membrane translocator [K23536]
  BP951000_1809: ABC transporter related protein [K23537]
  BP951000_0133: ABC sugar transporter, periplasmic ligand binding protein [K10439]
  BP951000_0134: ABC sugar transporter, inner membrane subunit [K10440]
  BP951000_0135: conserved hypothetical protein [K10441; EC 7.5.2.7]
  mglB (BP951000_1726): galactose glucose binding protein [K10540]
  mglB (BP951000_1782): galactose glucose binding protein [K10540]
  mglB (BP951000_1783): galactose glucose binding protein [K10540]
  mglC (BP951000_1728): beta methylgalactoside transporter inner membrane component [K10541]
  mglA (BP951000_1727): galactose/methyl galaxtoside transporter ATP-binding protein [K10542; EC 7.5.2.11]
  BP951000_2321: ABC-type type I periplasmic binding protein (PBP1) family [K17213]
  BP951000_2323: monosaccharide transporting ATPase, QYMF [K17214]
  BP951000_2322: conserved hypothetical protein [K17215]
  ptsS (BP951000_0275): phosphate ABC transporter phosphate binding protein [K02040]
  pstA (BP951000_0274): phosphate ABC transporter, inner membrane, subunit PstA [K02037, K02038]
  pstB (BP951000_0273): phosphate ABC transporter ATP-binding protein [K02036; EC 7.3.2.1]
  BP951000_1300: extracellular solute binding protein, family 3 [K23059]
  BP951000_1301: extracellular solute binding protein, family 3 [K23059]
  BP951000_1302: amino acid transport system permease protein [K17077]
  BP951000_1303: amino acid transport ATP-binding protein [K23060; EC 7.4.2.1]
  bmpB (BP951000_2249): outer membrane lipoprotein [K02073]
  bmpB (BP951000_2250): outer membrane lipoprotein [K02073]
  BP951000_2247: binding-protein-dependent transport systems inner membrane component [K02072]
  abcC (BP951000_2246): ABC transporter related protein [K02071]
  BP951000_1738: extracellular solute-binding protein, family 5 [K15580]
  BP951000_0485: extracellular solute binding protein, family 5 [K15580]
  BP951000_1907: extracellular solute-binding protein, family 5 [K15580]
  BP951000_0795: extracellular solute-binding protein, family 5 [K15580]
  BP951000_0872: extracellular solute binding protein, family 5 [K15580]
  oppA (BP951000_0601): oligopeptide ABC transporter, periplasmic oligopeptide-binding protein [K15580]
  BP951000_1158: oligopeptide ABC transporter, periplasmic oligopeptide-binding protein [K15580]
  BP951000_1848: extracellular solute-binding protein, family 5 [K15580]
  BP951000_2019: extracellular solute-binding protein, family 5 [K15580]
  BP951000_1621: extracellular solute-binding protein, family 5 [K15580]
  oppA (BP951000_1143): oligopeptide ABC transporter, periplasmic oligopeptide-binding protein [K15580]
  BP951000_0483: oligopeptide ABC transporter, periplasmic oligopeptide-binding protein [K15580]
  BP951000_0811: extracellular solute binding protein, family 5 [K15580]
  BP951000_0016: conserved hypothetical protein [K15580]
  BP951000_0201: extracellular solute binding protein, family 5 [K15580]
  BP951000_2156: binding-protein-dependent transport systems inner membrane component [K15581]
  BP951000_2157: binding-protein-dependent transport systems inner membrane component [K15582]
  appF (BP951000_2158): oligopeptide/dipeptide ABC transporter, ATPase subunit [K15583]
  appF (BP951000_2159): oligopeptide/dipeptide ABC transporter, ATPase subunit [K10823]
  BP951000_1981: periplasmic solute binding protein [K09815]
  BP951000_1979: ABC 3 transport family protein [K09816]
  znuC (BP951000_1980): ABC transporter related protein [K09817; EC 7.2.2.20]
  BP951000_1108: cobalt ABC transporter permease component [K16785]
  BP951000_1110: cobalt transporter ATP-binding subunit [K16786; EC 7.-.-.-]
  BP951000_1109: putative cobalt ABC transporter, ATP-binding protein [K16787; EC 7.-.-.-]
  lolC (BP951000_0235): lipoprotein releasing system transmembrane protein, LolC E family [K09808]
  BP951000_0234: lipoprotein releasing system ATP-binding protein [K09810; EC 7.6.2.-]
  BP951000_2081: permease YjgP/YjgQ family protein [K07091]
  BP951000_0385: putative permease, YjgP/YjgQ family [K11720]
  BP951000_1786: ATP-binding protein of an ABC transporter complex [K06861; EC 7.5.2.5]
  BP951000_2334: ABC transporter transmembrane region [K11085; EC 7.5.2.6]

This pathway is ABC transporters - Brachyspira pilosicoli 95/1000.
KEGG pathway bpo02010
Class: Environmental Information Processing > Membrane transport
